Aminoacyl-tRNA biosynthesis in an organism or community that the file does not name
Subsystem of kegg_model (ArnaudBelcour/kegg2bipartitegraph), a genome-scale metabolic model of an organism or community that the file does not name. It holds 32 reactions and 44 genes.

reaction | equation | compartment | EC | gene rule | PMID
R08218: L-serine:tRNASec ligase (AMP-forming) | ATP + L-Serine + tRNA(Sec) → AMP + Diphosphate + L-Seryl-tRNA(Sec) | cytosol | - | K01875 | -
R08219: selenophosphate:L-seryl-tRNASec selenium transferase | L-Seryl-tRNA(Sec) + Selenophosphoric acid → L-Selenocysteinyl-tRNA(Sec) + Orthophosphate | cytosol | - | K01042 | -
R08223: L-seryl-tRNA(Sec) kinase | L-Seryl-tRNA(Sec) + ATP → O-Phosphoseryl-tRNA(Sec) + ADP | cytosol | - | K10837 | -
R08224: selenophosphate:O-phospho-L-seryl-tRNA(Sec) selenium transferase | O-Phosphoseryl-tRNA(Sec) + Selenophosphoric acid + H2O → L-Selenocysteinyl-tRNA(Sec) + 2 Orthophosphate | cytosol | - | K03341 | -
R02918: L-tyrosine:tRNA(Tyr) ligase (AMP-forming) | ATP + L-Tyrosine + tRNA(Tyr) → AMP + Diphosphate + L-Tyrosyl-tRNA(Tyr) | cytosol | - | K01866 | -
R03664: L-tryptophan -tRNA(Trp) ligase (AMP-forming) | ATP + L-Tryptophan + tRNA(Trp) → AMP + Diphosphate + L-Tryptophanyl-tRNA(Trp) | cytosol | - | K01867 | -
R05578: L-glutamate:tRNA(Glu) ligase (AMP-forming) | tRNA(Glu) + L-Glutamate + ATP → L-Glutamyl-tRNA(Glu) + Diphosphate + AMP | cytosol | - | K01885 or K09698 or K14163 | -
R08576: O-phospho-L-serine:tRNA(Cys) ligase (AMP-forming) | O-Phospho-L-serine + tRNA(Cys) + ATP → O-Phosphoseryl-tRNA(Cys) + Diphosphate + AMP | cytosol | - | K07587 | -
R08577: O-phospho-L-seryl-tRNACys:hydrogen sulfide 2-aminopropanoate transferase; | O-Phosphoseryl-tRNA(Cys) + Hydrogen sulfide → L-Cysteinyl-tRNA(Cys) + Orthophosphate | cytosol | - | K06868 | -
R03038: L-alanine:tRNA(Ala) ligase (AMP-forming) | ATP + L-Alanine + tRNA(Ala) → AMP + Diphosphate + L-Alanyl-tRNA | cytosol | - | K01872 | -
R03659: L-methionine:tRNAMet ligase (AMP-forming) | ATP + L-Methionine + tRNA(Met) → AMP + Diphosphate + L-Methionyl-tRNA | cytosol | - | K01874 | -
R03940: 10-formyltetrahydrofolate:L-methionyl-tRNA N-formyltransferase | L-Methionyl-tRNA + 10-Formyltetrahydrofolate → Tetrahydrofolate + N-Formylmethionyl-tRNA | cytosol | - | K00604 | -
R03646: L-arginine:tRNA(Arg) ligase (AMP-forming) | ATP + L-Arginine + tRNA(Arg) → AMP + Diphosphate + L-Arginyl-tRNA(Arg) | cytosol | - | K01887 | -
R03660: L-phenylalanine:tRNA(Ala) ligase (AMP-forming) | ATP + L-Phenylalanine + tRNA(Phe) → AMP + Diphosphate + L-Phenylalanyl-tRNA(Phe) | cytosol | - | K01889 or K01890 | -
R03658: L-lysine:tRNALys ligase (AMP-forming) | ATP + L-Lysine + tRNA(Lys) → AMP + Diphosphate + L-Lysyl-tRNA | cytosol | - | K04566 or K04567 | -
R03657: L-leucine:tRNA(Leu) ligase (AMP-forming) | ATP + L-Leucine + tRNA(Leu) → AMP + Diphosphate + L-Leucyl-tRNA | cytosol | - | K01869 | -
R08578: L-pyrrolysine:tRNA(Pyl) ligase (AMP-forming) | ATP + L-Pyrrolysine + tRNA(Pyl) → AMP + Diphosphate + L-Pyrrolysyl-tRNA(Pyl) | cytosol | - | K11627 | -
R03656: L-isoleucine:tRNA(Ile) ligase (AMP-forming) | ATP + L-Isoleucine + tRNA(Ile) → AMP + Diphosphate + L-Isoleucyl-tRNA(Ile) | cytosol | - | K01870 | -
R03648: L-asparagine:tRNA(Asn) ligase (AMP-forming) | ATP + L-Asparagine + tRNA(Asn) → AMP + Diphosphate + L-Asparaginyl-tRNA(Asn) | cytosol | - | K01893 | -
R04212: Asp-tRNA(Asn):L-glutamine amido-ligase (ADP-forming) | L-Asparaginyl-tRNA(Asn) + L-Glutamate + Orthophosphate + ADP → L-Aspartyl-tRNA(Asn) + L-Glutamine + ATP + H2O | cytosol | - | K02433 or K02434 or K02435 | -
R03652: L-glutamine:tRNA(Gln) ligase (AMP-forming) | ATP + L-Glutamine + tRNA(Gln) → AMP + Diphosphate + Glutaminyl-tRNA | cytosol | - | K01886 | -
R03905: Glu-tRNA(Gln):L-glutamine amido-ligase (ADP-forming) | Glutaminyl-tRNA + L-Glutamate + Orthophosphate + ADP → L-Glutamyl-tRNA(Gln) + L-Glutamine + ATP + H2O | cytosol | - | K02433 or K02434 or K02435 or K03330 or K03865 or K09482 | -
R03655: L-histidine:tRNA(His) ligase (AMP-forming) | ATP + L-Histidine + tRNA(His) → AMP + Diphosphate + L-Histidyl-tRNA(His) | cytosol | - | K01892 | -
R03647: L-aspartate:tRNAAsp ligase (AMP-forming) | ATP + L-Aspartate + tRNA(Asn) → AMP + Diphosphate + L-Aspartyl-tRNA(Asn) | cytosol | - | K09759 | -
R03665: L-valine:tRNAVal ligase (AMP-forming) | ATP + L-Valine + tRNA(Val) → AMP + Diphosphate + L-Valyl-tRNA(Val) | cytosol | - | K01873 | -
R03662: L-serine:tRNA(Ser) ligase (AMP-forming) | ATP + L-Serine + tRNA(Ser) → AMP + Diphosphate + L-Seryl-tRNA(Ser) | cytosol | - | K01875 | -
R05577: L-aspartate:tRNA(Asp) ligase (AMP-forming) | tRNA(Asp) + L-Aspartate + ATP → L-Aspartyl-tRNA(Asp) + Diphosphate + AMP | cytosol | - | K01876 or K09759 or K22503 or K24278 | -
R03654: glycine:tRNA(Gly) ligase (AMP-forming) | ATP + Glycine + tRNA(Gly) → AMP + Diphosphate + Glycyl-tRNA(Gly) | cytosol | - | K01878 or K01879 or K01880 or K14164 | -
R03651: L-glutamate:tRNA(Gln) ligase (AMP-forming) | ATP + L-Glutamate + tRNA(Gln) → AMP + Diphosphate + L-Glutamyl-tRNA(Gln) | cytosol | - | K09698 | -
R03650: L-cysteine:tRNA(Cys) ligase (AMP-forming) | ATP + L-Cysteine + tRNA(Cys) → AMP + Diphosphate + L-Cysteinyl-tRNA(Cys) | cytosol | - | K01883 or K01884 | -
R03663: L-threonine:tRNA(Thr) ligase (AMP-forming) | ATP + L-Threonine + tRNA(Thr) → AMP + Diphosphate + L-Threonyl-tRNA(Thr) | cytosol | - | K01868 | -
R03661: L-proline:tRNA(Pro) ligase (AMP-forming) | ATP + L-Proline + tRNA(Pro) → AMP + Diphosphate + L-Prolyl-tRNA(Pro) | cytosol | - | K01881 or K14163 | -